Exchange and demand reactions in Apilactobacillus kunkeei
Subsystem of Lactobacillus kunkeei strain LMbe (Tjmoutinho/Lactobacillus), a genome-scale metabolic model of Apilactobacillus kunkeei. It holds 79 reactions.

Boundary reactions, extracellular, both ways: L-methionine R-oxide; Pb; Glycine; H+; L-alanylglycine; ala-L-Thr-L; ala-L-glu-L; Cd2+; H2O; L-Glutamate; Na+; Cu2+; Cys-Gly; GLCN; NH3; L-Arginine; Ornithine; Glycerol; Gly-Met; Phosphate; L-Methionine; ala-L-asp-L; Gly-Phe; D-Serine; L-Serine; D-Methionine; Butyro-betaine; Gly-Cys; XAN; Gly-Gln; D-Alanine; Mg; L-Lysine; BET; Gly-Tyr; fe3; Mn2+; ARSENOBETAINE; L-Methionine S-oxide; Hg2+; Ala-Leu; gly-asp-L; D-Ribose; HYXN; crotonobetaine; gly-pro-L; Gly-Leu; O2; gly-glu-L; Ala-Gln; Uracil; met-L-ala-L; gly-asn-L; K+; Ala-His; CO2; Cobinamide; L-Tryptophan; Cl-; dGTP; GMP; Thiamin; Ca2+; Co2+; L-Valine; Dextrin; Sulfate; 4-Hydroxybenzoate; Folate; CoA; Zn2+; Menaquinone 7; NADP; ocdca; Heme; L-Isoleucine; Riboflavin; Spermidine.
Boundary reactions, cytosol, both ways: Biomass.